Cardiolipin Biosynthesis CL(14:0/a-21:0/i-24:0/i-24:0) (PW204641)

Organism: Homo sapiens
Category: Metabolic

Reactions among these elements
1. Dihydroxyacetone phosphate + NADH => Glycerol 3-phosphate + NAD; catalysed by Glycerol-3-phosphate dehydrogenase [NAD(+)], cytoplasmic (GPD1)
2. Tetradecanoyl-CoA  + Glycerol 3-phosphate => Coenzyme A + LysoPA(14:0/0:0); catalysed by Glycerol-3-phosphate acyltransferase (GPAM), glycerol-3-phosphate acyltransferase

Proteins
Glycerol-3-phosphate dehydrogenase [NAD(+)], cytoplasmic (GPD1, P21695); 1-Acyl-sn-glycerol-3-phosphate acyltransferase epsilon (AGPAT5, Q9NUQ2); Phosphatidate cytidylyltransferase 2 (CDS2, O95674); CDP-diacylglycerol--glycerol-3-phosphate 3-phosphatidyltransferase, mitochondrial (PGS1, Q32NB8); Phosphatidylglycerophosphatase and protein-tyrosine phosphatase 1 (PTPMT1, Q8WUK0); Cardiolipin synthase (CRLS1, Q9UJA2); Glycerol-3-phosphate acyltransferase

Genes in the diagram
GPAM

Metabolites
Anteisoheneicosanoyl-CoA; CDP-DG(i-24:0/i-24:0); Coenzyme A; Cytidine monophosphate; Cytidine triphosphate; Dihydroxyacetone phosphate; Glycerol 3-phosphate; Hydrogen Ion; LysoPA(14:0/0:0); NAD; NADH; PG(16:0/16:0); Phosphate; Pyrophosphate; Tetradecanoyl-CoA ; Water

Description
Cardiolipin (CL) is an important component of the inner mitochondrial membrane where it constitutes about 20% of the total lipid composition. It is essential for the optimal function of numerous enzymes that are involved in mitochondrial energy metabolism (Wikipedia). Cardiolipin biosynthesis occurs mainly in the mitochondria, but there also exists an alternative synthesis route for CDP-diacylglycerol that takes place in the endoplasmic reticulum. This second route may supplement this pathway. All membrane-localized enzymes are coloured dark green in the image. First, dihydroxyacetone phosphate (or glycerone phosphate) from glycolysis is used by the cytosolic enzyme glycerol-3-phosphate dehydrogenase [NAD(+)] to synthesize sn-glycerol 3-phosphate. Second, the mitochondrial outer membrane enzyme glycerol-3-phosphate acyltransferase esterifies an acyl-group to the sn-1 position of sn-glycerol 3-phosphate to form 1-acyl-sn-glycerol 3-phosphate (lysophosphatidic acid or LPA). Third, the enzyme 1-acyl-sn-glycerol-3-phosphate acyltransferase converts LPA into phosphatidic acid (PA or 1,2-diacyl-sn-glycerol 3-phosphate) by esterifying an acyl-group to the sn-2 position of the glycerol backbone. PA is then transferred to the inner mitochondrial membrane to continue cardiolipin synthesis. Fourth, magnesium-dependent phosphatidate cytidylyltransferase catalyzes the conversion of PA into CDP-diacylglycerol. Fifth, CDP-diacylglycerol--glycerol-3-phosphate 3-phosphatidyltransferase synthesizes phosphatidylglycerophosphate (PGP). Sixth, phosphatidylglycerophosphatase and protein-tyrosine phosphatase dephosphorylates PGP to form phosphatidylglycerol (PG). Last, cardiolipin synthase catalyzes the synthesis of cardiolipin by transferring a phosphatidyl group from a second CDP-diacylglycerol to PG. It requires a divalent metal cation cofactor.

References
PMID 16678169, PMID 21173190, PMID 22409430, PMID 16460752